Pathway: 2-Oxocarboxylic acid metabolism - Pseudomonas coronafaciens pv. oryzae
KEGG pathway pcof01210
Organism: Pseudomonas coronafaciens pv. oryzae (Prokaryotes > Bacteria > other Gammaproteobacteria > Pseudomonas)
Derived from the reference map by orthology, which does not show that the pathway is active here.
Class: Pathway map

## Valine/isoleucine biosynthesis, pyruvate => valine / 2-oxobutanoate => isoleucine (module M00019, complete in this genome)
1) Pyruvate => (S)-2-Acetolactate. (S)-2-Acetolactate + CO2 <=> 2 Pyruvate (R00226, EC 2.2.1.6). Catalysed by acetolactate synthase I/II/III large subunit: POR16_19945; acetolactate synthase I/III small subunit: ilvN (POR16_19940).
2) (S)-2-Acetolactate <=> 3-Hydroxy-3-methyl-2-oxobutanoic acid (R05071, EC 1.1.1.86). Catalysed by ketol-acid reductoisomerase: ilvC (POR16_19935).
3) 3-Hydroxy-3-methyl-2-oxobutanoic acid => (R)-2,3-Dihydroxy-3-methylbutanoate. (R)-2,3-Dihydroxy-3-methylbutanoate + NADP+ <=> 3-Hydroxy-3-methyl-2-oxobutanoic acid + NADPH + H+ (R04440, EC 1.1.1.86). Catalysed by ketol-acid reductoisomerase: ilvC.
Alternative to steps 2-3: (S)-2-Acetolactate => (R)-2,3-Dihydroxy-3-methylbutanoate. (R)-2,3-Dihydroxy-3-methylbutanoate + NADP+ <=> (S)-2-Acetolactate + NADPH + H+ (R04439, EC 1.1.1.86). Catalysed by ketol-acid reductoisomerase: ilvC.
4) (R)-2,3-Dihydroxy-3-methylbutanoate => 3-Methyl-2-oxobutanoic acid. (R)-2,3-Dihydroxy-3-methylbutanoate <=> 3-Methyl-2-oxobutanoic acid + H2O (R04441, EC 4.2.1.9). Catalysed by dihydroxy-acid dehydratase: ilvD (POR16_02030).
5) 3-Methyl-2-oxobutanoic acid <=> L-Valine. L-Valine + 2-Oxoglutarate <=> 3-Methyl-2-oxobutanoic acid + L-Glutamate (R01214, EC 2.6.1.42). Catalysed by branched-chain amino acid aminotransferase: POR16_18515.
6) New starting compound: 2-Oxobutanoate => (S)-2-Aceto-2-hydroxybutanoate. Pyruvate + 2-Oxobutanoate <=> (S)-2-Aceto-2-hydroxybutanoate + CO2 (R08648, EC 2.2.1.6). Catalysed by acetolactate synthase I/II/III large subunit: POR16_19945; acetolactate synthase I/III small subunit: ilvN.
7) (S)-2-Aceto-2-hydroxybutanoate <=> (R)-3-Hydroxy-3-methyl-2-oxopentanoate (R05069, EC 1.1.1.86). Catalysed by ketol-acid reductoisomerase: ilvC.
8) (R)-3-Hydroxy-3-methyl-2-oxopentanoate => (R)-2,3-Dihydroxy-3-methylpentanoate. (R)-2,3-Dihydroxy-3-methylpentanoate + NADP+ <=> (R)-3-Hydroxy-3-methyl-2-oxopentanoate + NADPH + H+ (R05068, EC 1.1.1.86). Catalysed by ketol-acid reductoisomerase: ilvC.
9) (R)-2,3-Dihydroxy-3-methylpentanoate => (S)-3-Methyl-2-oxopentanoic acid. (R)-2,3-Dihydroxy-3-methylpentanoate <=> (S)-3-Methyl-2-oxopentanoic acid + H2O (R05070, EC 4.2.1.9). Catalysed by dihydroxy-acid dehydratase: ilvD.
10) (S)-3-Methyl-2-oxopentanoic acid <=> L-Isoleucine. L-Isoleucine + 2-Oxoglutarate <=> (S)-3-Methyl-2-oxopentanoic acid + L-Glutamate (R02199, EC 2.6.1.42). Catalysed by branched-chain amino acid aminotransferase: POR16_18515.

## Citrate cycle, first carbon oxidation, oxaloacetate => 2-oxoglutarate (module M00010, complete in this genome)
1) Oxaloacetate + Acetyl-CoA => Citrate. Citrate + CoA <=> Acetyl-CoA + H2O + Oxaloacetate (R00351, EC 2.3.3.1, 2.3.3.5). Catalysed by citrate synthase: gltA (POR16_09140); 2-methylcitrate synthase: prpC (POR16_09550).
2) Citrate => Isocitrate. Citrate <=> cis-Aconitate + H2O (R01325, EC 4.2.1.3). Catalysed by aconitate hydratase 2 / 2-methylisocitrate dehydratase: acnB (POR16_16095); aconitate hydratase A / 2-methylisocitrate dehydratase: acnA (POR16_08280). Then: Isocitrate <=> cis-Aconitate + H2O (R01900, EC 4.2.1.3). Catalysed by aconitate hydratase 2 / 2-methylisocitrate dehydratase: acnB; aconitate hydratase A / 2-methylisocitrate dehydratase: acnA. Alternatively: Citrate <=> Isocitrate (R01324, EC 4.2.1.3). Catalysed by aconitate hydratase 2 / 2-methylisocitrate dehydratase: acnB; aconitate hydratase A / 2-methylisocitrate dehydratase: acnA.
3) Isocitrate => 2-Oxoglutarate. Isocitrate + NADP+ <=> Oxalosuccinate + NADPH + H+ (R01899, EC 1.1.1.42). Catalysed by isocitrate dehydrogenase: POR16_14460. Then: Oxalosuccinate <=> 2-Oxoglutarate + CO2 (R00268, EC 1.1.1.42). Catalysed by isocitrate dehydrogenase: POR16_14460. Alternatively: Isocitrate + NADP+ <=> 2-Oxoglutarate + CO2 + NADPH + H+ (R00267, EC 1.1.1.42). Catalysed by isocitrate dehydrogenase: POR16_14460.

## Ornithine biosynthesis, glutamate => ornithine (module M00028, complete in this genome)
1) L-Glutamate => N-Acetyl-L-glutamate. Acetyl-CoA + L-Glutamate <=> CoA + N-Acetyl-L-glutamate (R00259, EC 2.3.1.1). Catalysed by glutamate N-acetyltransferase / amino-acid N-acetyltransferase: argJ (POR16_04895); amino-acid N-acetyltransferase: argA (POR16_00930); N-acetylglutamate synthase: POR16_04230.
2) N-Acetyl-L-glutamate => N-Acetyl-L-glutamate 5-phosphate. ATP + N-Acetyl-L-glutamate <=> ADP + N-Acetyl-L-glutamate 5-phosphate (R02649, EC 2.7.2.8). Catalysed by acetylglutamate kinase: argB (POR16_00160).
3) N-Acetyl-L-glutamate 5-phosphate => N-Acetyl-L-glutamate 5-semialdehyde. N-Acetyl-L-glutamate 5-semialdehyde + Orthophosphate + NADP+ <=> N-Acetyl-L-glutamate 5-phosphate + NADPH + H+ (R03443, EC 1.2.1.38). Catalysed by N-acetyl-gamma-glutamyl-phosphate reductase: POR16_22205.
4) N-Acetyl-L-glutamate 5-semialdehyde => N-Acetylornithine. N-Acetylornithine + 2-Oxoglutarate <=> N-Acetyl-L-glutamate 5-semialdehyde + L-Glutamate (R02283, EC 2.6.1.11). Catalysed by acetylornithine/N-succinyldiaminopimelate aminotransferase: POR16_11155.
5) N-Acetylornithine => L-Ornithine. N-Acetylornithine + H2O <=> Acetate + L-Ornithine (R00669, EC 3.5.1.16). Catalysed by acetylornithine deacetylase: argE (POR16_00565), argE (POR16_00925). Alternatively: N-Acetylornithine + L-Glutamate <=> L-Ornithine + N-Acetyl-L-glutamate (R02282, EC 2.3.1.35). Catalysed by glutamate N-acetyltransferase / amino-acid N-acetyltransferase: argJ.

## Leucine biosynthesis, 2-oxoisovalerate => 2-oxoisocaproate (module M00432, complete in this genome)
1) 3-Methyl-2-oxobutanoic acid + Acetyl-CoA => alpha-Isopropylmalate. alpha-Isopropylmalate + CoA <=> Acetyl-CoA + 3-Methyl-2-oxobutanoic acid + H2O (R01213, EC 2.3.3.13). Catalysed by 2-isopropylmalate synthase: leuA (POR16_17950).
2) alpha-Isopropylmalate => (2R,3S)-3-Isopropylmalate. alpha-Isopropylmalate <=> 2-Isopropylmaleate + H2O (R03968, EC 4.2.1.33). Catalysed by 3-isopropylmalate/(R)-2-methylmalate dehydratase large subunit: leuC (POR16_09030); 3-isopropylmalate/(R)-2-methylmalate dehydratase small subunit: leuD (POR16_09035). Then: (2R,3S)-3-Isopropylmalate <=> 2-Isopropylmaleate + H2O (R04001, EC 4.2.1.33). Catalysed by 3-isopropylmalate/(R)-2-methylmalate dehydratase large subunit: leuC; 3-isopropylmalate/(R)-2-methylmalate dehydratase small subunit: leuD.
3) (2R,3S)-3-Isopropylmalate => 4-Methyl-2-oxopentanoate. (2R,3S)-3-Isopropylmalate + NAD+ <=> (2S)-2-Isopropyl-3-oxosuccinate + NADH + H+ (R04426, EC 1.1.1.85). Catalysed by 3-isopropylmalate dehydrogenase: leuB (POR16_09040). Then: 4-Methyl-2-oxopentanoate + CO2 <=> (2S)-2-Isopropyl-3-oxosuccinate (R01652). Non-enzymatic.

## Ectoine biosynthesis, aspartate => ectoine (module M00033, partly present)
1) L-Aspartate => 4-Phospho-L-aspartate. ATP + L-Aspartate <=> ADP + 4-Phospho-L-aspartate (R00480, EC 2.7.2.4). Catalysed by aspartate kinase: POR16_07480.
2) 4-Phospho-L-aspartate => L-Aspartate 4-semialdehyde. L-Aspartate 4-semialdehyde + Orthophosphate + NADP+ <=> 4-Phospho-L-aspartate + NADPH + H+ (R02291, EC 1.2.1.11). Catalysed by aspartate-semialdehyde dehydrogenase: asd (POR16_09045).
3) L-Aspartate 4-semialdehyde => L-2,4-Diaminobutanoate. L-Glutamate + L-Aspartate 4-semialdehyde <=> 2-Oxoglutarate + L-2,4-Diaminobutanoate (R06977, EC 2.6.1.76). Catalysed by diaminobutyrate-2-oxoglutarate transaminase: ectB (POR16_08725), POR16_08825, POR16_12165.
4) L-2,4-Diaminobutanoate => N(gamma)-Acetyldiaminobutyrate. Reaction R06978. No gene is listed for this step.
5) N(gamma)-Acetyldiaminobutyrate => Ectoine. N(gamma)-Acetyldiaminobutyrate <=> H2O + Ectoine (R06979, EC 4.2.1.108). Catalysed by L-ectoine synthase: POR16_01345.

## Isoleucine biosynthesis, pyruvate => 2-oxobutanoate (module M00535, partly present)
1) Pyruvate => (R)-2-Methylmalate. Reaction R07399. No gene is listed for this step.
2) (R)-2-Methylmalate => 2-Methylmaleate. (R)-2-Methylmalate <=> 2-Methylmaleate + H2O (R03896, EC 4.2.1.35). Catalysed by 3-isopropylmalate/(R)-2-methylmalate dehydratase large subunit: leuC; 3-isopropylmalate/(R)-2-methylmalate dehydratase small subunit: leuD.
3) 2-Methylmaleate => D-erythro-3-Methylmalate. 2-Methylmaleate + H2O <=> D-erythro-3-Methylmalate (R03898, EC 4.2.1.35). Catalysed by 3-isopropylmalate/(R)-2-methylmalate dehydratase large subunit: leuC; 3-isopropylmalate/(R)-2-methylmalate dehydratase small subunit: leuD.
4) D-erythro-3-Methylmalate => 2-Oxobutanoate. 2-Oxobutanoate + CO2 + NADH + H+ <=> D-erythro-3-Methylmalate + NAD+ (R00994, EC 1.1.1.85). Catalysed by 3-isopropylmalate dehydrogenase: leuB.

## Further reactions
2-Oxoglutarate <=> L-Glutamate. L-Alanine + 2-Oxoglutarate <=> Pyruvate + L-Glutamate (R00258, EC 2.6.1.2). Catalysed by alanine-synthesizing transaminase: POR16_07210.
2-Oxoglutarate => Succinyl-CoA. 2-Oxoglutarate + CoA + NAD+ <=> Succinyl-CoA + CO2 + NADH + H+ (R08549, EC 1.2.1.105). Catalysed by 2-oxoglutarate dehydrogenase E1 component: POR16_09165; dihydrolipoyl dehydrogenase: lpdA (POR16_09175); 2-oxoglutarate dehydrogenase E2 component (dihydrolipoamide succinyltransferase): odhB (POR16_09170).
2-Oxoadipate => Glutaryl-CoA. 2-Oxoadipate + CoA + NAD+ <=> Glutaryl-CoA + CO2 + NADH + H+ (R01933, EC 1.2.1.-). Catalysed by dihydrolipoyl dehydrogenase: lpdA; 2-oxoglutarate dehydrogenase E2 component (dihydrolipoamide succinyltransferase): odhB.
2-Oxoadipate <=> L-2-Aminoadipate. L-2-Aminoadipate + 2-Oxoglutarate <=> 2-Oxoadipate + L-Glutamate (R01939, EC 2.6.1.39). Catalysed by 2-aminoadipate transaminase: POR16_08355.
Pyruvate => Acetyl-CoA. Pyruvate + CoA + NAD+ <=> Acetyl-CoA + CO2 + NADH + H+ (R00209, EC 1.2.1.104). Catalysed by pyruvate dehydrogenase E1 component: aceE (POR16_02280); dihydrolipoyl dehydrogenase: lpdA; pyruvate dehydrogenase E2 component (dihydrolipoyllysine-residue acetyltransferase): aceF (POR16_02275).
3-Methyl-2-oxobutanoic acid => 2-Methylpropanoyl-CoA. 3-Methyl-2-oxobutanoic acid + CoA + NAD+ <=> 2-Methylpropanoyl-CoA + CO2 + NADH + H+ (R01210, EC 1.2.1.25). Catalysed by dihydrolipoyl dehydrogenase: lpdA.
2-Oxobutanoate <=> (S)-2-Aminobutanoate. (S)-2-Aminobutanoate + 2-Oxoglutarate <=> 2-Oxobutanoate + L-Glutamate (R10991, EC 2.6.1.42). Catalysed by branched-chain amino acid aminotransferase: POR16_18515.
(S)-3-Methyl-2-oxopentanoic acid => (S)-2-Methylbutanoyl-CoA. (S)-3-Methyl-2-oxopentanoic acid + CoA + NAD+ <=> (S)-2-Methylbutanoyl-CoA + CO2 + NADH + H+ (R03171, EC 1.2.1.25). Catalysed by dihydrolipoyl dehydrogenase: lpdA.
alpha-Isopropylmalate => (2R,3S)-3-Isopropylmalate. (2R,3S)-3-Isopropylmalate <=> alpha-Isopropylmalate (R10170, EC 4.2.1.33). Catalysed by 3-isopropylmalate/(R)-2-methylmalate dehydratase large subunit: leuC; 3-isopropylmalate/(R)-2-methylmalate dehydratase small subunit: leuD.
(2R,3S)-3-Isopropylmalate => 4-Methyl-2-oxopentanoate. (2R,3S)-3-Isopropylmalate + NAD+ <=> 4-Methyl-2-oxopentanoate + CO2 + NADH + H+ (R10052, EC 1.1.1.85). Catalysed by 3-isopropylmalate dehydrogenase: leuB.
4-Methyl-2-oxopentanoate <=> L-Leucine. L-Leucine + 2-Oxoglutarate <=> 4-Methyl-2-oxopentanoate + L-Glutamate (R01090, EC 2.6.1.42). Catalysed by branched-chain amino acid aminotransferase: POR16_18515.
4-Methyl-2-oxopentanoate => 3-Methylbutanoyl-CoA. 4-Methyl-2-oxopentanoate + CoA + NAD+ <=> 3-Methylbutanoyl-CoA + CO2 + NADH + H+ (R01651, EC 1.2.1.25). Catalysed by dihydrolipoyl dehydrogenase: lpdA.
L-Alanine <=> Pyruvate. L-Alanine + Glyoxylate <=> Pyruvate + Glycine (R00369, EC 2.6.1.-). Catalysed by 2-aminoadipate transaminase: POR16_08355.
2-(2'-Methylthio)ethylmalic acid <=> 3-(2'-Methylthio)ethylmalic acid (R08620, EC 4.2.1.170). Catalysed by 3-isopropylmalate/(R)-2-methylmalate dehydratase large subunit: leuC.
Links 2-Oxo-5-methylthiopentanoic acid and Homomethionine. 2-Oxo-5-methylthiopentanoic acid + L-Amino acid <=> Homomethionine + 2-Oxo acid (R08622, EC 2.6.1.-). Catalysed by branched-chain amino acid aminotransferase: POR16_18515.
2-(3'-Methylthio)propylmalic acid <=> 3-(3'-Methylthio)propylmalic acid (R08624, EC 4.2.1.170). Catalysed by 3-isopropylmalate/(R)-2-methylmalate dehydratase large subunit: leuC.
Links 2-Oxo-6-methylthiohexanoic acid and Dihomomethionine. 2-Oxo-6-methylthiohexanoic acid + L-Amino acid <=> Dihomomethionine + 2-Oxo acid (R08626, EC 2.6.1.-). Catalysed by branched-chain amino acid aminotransferase: POR16_18515.
2-(4'-Methylthio)butylmalic acid <=> 3-(4'-Methylthio)butylmalic acid (R08628, EC 4.2.1.170). Catalysed by 3-isopropylmalate/(R)-2-methylmalate dehydratase large subunit: leuC.
2-(5'-Methylthio)pentylmalic acid <=> 3-(5'-Methylthio)pentylmalic acid (R08634, EC 4.2.1.170). Catalysed by 3-isopropylmalate/(R)-2-methylmalate dehydratase large subunit: leuC.
2-(6'-Methylthio)hexylmalic acid <=> 3-(6'-Methylthio)hexylmalic acid (R08641, EC 4.2.1.170). Catalysed by 3-isopropylmalate/(R)-2-methylmalate dehydratase large subunit: leuC.
2-(7'-Methylthio)heptylmalic acid <=> 3-(7'-Methylthio)heptylmalic acid (R08645, EC 4.2.1.170). Catalysed by 3-isopropylmalate/(R)-2-methylmalate dehydratase large subunit: leuC.

## Modules complete in this genome
Valine/isoleucine biosynthesis, pyruvate => valine / 2-oxobutanoate => isoleucine (M00019)
Ornithine biosynthesis, glutamate => ornithine (M00028)
Citrate cycle, first carbon oxidation, oxaloacetate => 2-oxoglutarate (M00010)
Citrate cycle, second carbon oxidation, 2-oxoglutarate => oxaloacetate (M00011)
Leucine biosynthesis, 2-oxoisovalerate => 2-oxoisocaproate (M00432)
Pyruvate oxidation, pyruvate => acetyl-CoA (M00307)
